SRR9220406.asm1 (Gibbons-Lab/2021_microbiome_course_data): Nucleotide Salvage Pathway
Organism: an organism or community that the file does not name
150 reactions and 124 genes.
The model file names no subsystems; reactions are grouped by the subsystem or pathway that their identifiers have in BiGG, VMH, KEGG or MetaCyc, so a group may be only a fragment of its pathway.

reaction | equation | compartment | EC | gene rule | PMID
2',3'-cyclic-nucleotide phosphodiesterase (UMP) (periplasm) | 2',3'-Cyclic UMP + H2O -> 3 UMP + H+ | periplasm | 3.1.4.16 | k141_47_55 | -
3'-nucleotidase (UMP) (periplasm) | 3 UMP + H2O -> Phosphate + Uridine | periplasm | 3.1.3.6 | k141_187_111 or k141_47_55 | -
2',3'-cyclic-nucleotide phosphodiesterase (CMP) (periplasm) | 2',3'-Cyclic CMP + H2O -> 3 CMP + H+ | periplasm | 3.1.4.16 | k141_47_55 | -
3'-nucleotidase (CMP) (periplasm) | 3 CMP + H2O -> Cytidine + Phosphate | periplasm | 3.1.3.6 | k141_106_255 or k141_187_111 or k141_47_55 | -
2',3'-cyclic-nucleotide phosphodiesterase (AMP) (periplasm) | 2',3'-Cyclic AMP + H2O -> 3 AMP + H+ | periplasm | 3.1.4.16 | k141_47_55 | -
3'-nucleotidase (AMP) (periplasm) | 3 AMP + H2O -> Adenosine + Phosphate | periplasm | 3.1.3.6 | k141_106_255 or k141_187_111 or k141_47_55 | -
2',3'-cyclic-nucleotide phosphodiesterase (GMP) (periplasm) | 2',3'-Cyclic GMP + H2O -> Guanosine 3 phosphate + H+ | periplasm | 3.1.4.16 | k141_47_55 | -
3'-nucleotidase (GMP) (periplasm) | Guanosine 3 phosphate + H2O -> Guanosine + Phosphate | periplasm | 3.1.3.6 | k141_187_111 or k141_47_55 | -
Adenylate kinase | AMP + ATP <-> 2 ADP | cytosol | 2.7.4.3 | k141_187_20 | -
Adentylate kinase (GTP) | AMP + GTP <-> ADP + GDP | cytosol | 2.7.4.10, 2.7.4.4 | k141_187_20 | -
Adenylate cyclase | ATP -> CAMP + Diphosphate | cytosol | 4.6.1.1 | k141_113_36 or k141_138_4 | -
3',5'-cyclic-nucleotide phosphodiesterase | CAMP + H2O -> AMP + H+ | cytosol | 3.1.4.17, 3.1.4.53 | k141_168_25 or k141_34_5 | -
AMP nucleosidase | AMP + H2O -> Adenine + Alpha-D-Ribose 5-phosphate | cytosol | 3.2.2.4 | k141_139_374 | -
Adenine deaminase | Adenine + H2O + H+ -> Hypoxanthine + Ammonium | cytosol | 3.5.4.2 | k141_162_7 | -
Hypoxanthine dehydrogenase | H2O + Hypoxanthine + NAD+ -> H+ + NADH + Xanthine | cytosol | 1.17.1.4 | k141_106_104 or k141_106_110 or k141_106_117 or k141_106_119 or (k141_106_105 and k141_106_117) or (k141_106_117 and k141_106_119) or (k141_106_118 and k141_106_119) or (k141_106_118 and k141_197_123) or (k141_106_117 and k141_106_118 and k141_106_119) | -
Purine-nucleoside phosphorylase (Xanthosine) | Phosphate + Xanthosine <-> Alpha-D-Ribose 1-phosphate + Xanthine | cytosol | 2.4.2.-, 2.4.2.1 | k141_194_6 | -
Purine-nucleoside phosphorylase (Adenosine) | Adenosine + Phosphate <-> Adenine + Alpha-D-Ribose 1-phosphate | cytosol | 2.4.2.1 | k141_194_6 | -
Adenine phosphoribosyltransferase | Adenine + 5-Phospho-alpha-D-ribose 1-diphosphate -> AMP + Diphosphate | cytosol | 2.4.2.7, 2.4.2.8 | k141_187_25 or k141_194_149 | -
Purine-nucleoside phosphorylase (Deoxyadenosine) | Deoxyadenosine + Phosphate <-> 2-Deoxy-D-ribose 1-phosphate + Adenine | cytosol | 2.4.2.1 | k141_194_6 | -
Deoxyuridine phosphorylase | Deoxyuridine + Phosphate <-> 2-Deoxy-D-ribose 1-phosphate + Uracil | cytosol | 2.4.2.1, 2.4.2.2, 2.4.2.3, 2.4.2.4 | k141_113_62 or k141_194_4 or k141_194_6 | -
Purine-nucleoside phosphorylase (Deoxyguanosine) | Deoxyguanosine + Phosphate <-> 2-Deoxy-D-ribose 1-phosphate + Guanine | cytosol | 2.4.2.1, 2.4.2.4 | k141_194_6 | -
Purine-nucleoside phosphorylase (Deoxyinosine) | Deoxyinosine + Phosphate <-> 2-Deoxy-D-ribose 1-phosphate + Hypoxanthine | cytosol | 2.4.2.1, 2.4.2.4 | k141_194_6 | -
Thymidine phosphorylase | Phosphate + Thymidine <-> 2-Deoxy-D-ribose 1-phosphate + Thymine | cytosol | 2.4.2.2, 2.4.2.4 | k141_194_4 | -
Hypoxanthine phosphoribosyltransferase (Hypoxanthine) | Hypoxanthine + 5-Phospho-alpha-D-ribose 1-diphosphate -> IMP + Diphosphate | cytosol | 2.4.2.8 | k141_194_149 or k141_197_55 | -
5'-nucleotidase (IMP) | H2O + IMP -> Inosine + Phosphate | cytosol | 3.1.3.5, 3.1.3.99 | k141_106_255 or k141_187_14 or k141_62_158 or k141_92_111 | -
Inosine hydrolase | H2O + Inosine -> Hypoxanthine + D-Ribose | cytosol | 3.2.2.1, 3.2.2.2, 3.2.2.8 | k141_101_95 or k141_194_57 or k141_213_83 | -
Purine-nucleoside phosphorylase (Inosine) | Inosine + Phosphate <-> Hypoxanthine + Alpha-D-Ribose 1-phosphate | cytosol | 2.4.2.1, 2.4.2.15 | k141_194_6 | -
Purine-nucleoside phosphorylase (Guanosine) | Guanosine + Phosphate <-> Guanine + Alpha-D-Ribose 1-phosphate | cytosol | 2.4.2.1, 2.4.2.15 | k141_194_6 | -
Guanine deaminase | Guanine + H2O + H+ -> Ammonium + Xanthine | cytosol | 3.5.4.3 | k141_106_102 or k141_1_111 | -
Xanthine dehydrogenase | H2O + NAD+ + Xanthine -> H+ + NADH + Urate | cytosol | 1.17.1.4 | k141_106_104 or k141_106_110 or k141_106_117 or k141_197_125 or (k141_106_105 and k141_106_117) or (k141_106_117 and k141_106_119) or (k141_106_118 and k141_106_119) or (k141_106_118 and k141_197_123) or (k141_106_117 and k141_106_118 and k141_106_119) | -
Xanthine phosphoribosyltransferase | 5-Phospho-alpha-D-ribose 1-diphosphate + Xanthine -> Diphosphate + Xanthosine 5'-phosphate | cytosol | 2.4.2.22, 2.4.2.8 | k141_194_149 or k141_197_55 | -
5'-nucleotidase (XMP) | H2O + Xanthosine 5'-phosphate -> Phosphate + Xanthosine | cytosol | 3.1.3.5 | k141_106_255 or k141_187_14 or k141_47_55 or k141_92_111 | -
Xanthosine hydrolase | H2O + Xanthosine -> D-Ribose + Xanthine | cytosol | 3.2.2.1 | k141_101_95 or k141_194_57 or k141_213_83 | -
Guanine phosphoribosyltransferase | Guanine + 5-Phospho-alpha-D-ribose 1-diphosphate -> GMP + Diphosphate | cytosol | 2.4.2.22, 2.4.2.7, 2.4.2.8 | k141_187_25 or k141_194_149 or k141_197_55 | -
Guanylate kinase (GMP:ATP) | ATP + GMP <-> ADP + GDP | cytosol | 2.7.4.8 | k141_137_9 | -
5'-nucleotidase (GMP) | GMP + H2O -> Guanosine + Phosphate | cytosol | 3.1.3.5 | k141_106_255 or k141_187_14 or k141_197_64 or k141_213_70 or k141_47_55 or k141_62_158 or k141_92_111 | -
Guanosine kinase | ATP + Guanosine -> ADP + GMP + H+ | cytosol | 2.7.1.73 | k141_187_17 | -
Pyrimidine-nucleoside phosphorylase (uracil) | Phosphate + Uridine <-> Alpha-D-Ribose 1-phosphate + Uracil | cytosol | 2.4.2.2, 2.4.2.3 | k141_113_62 or k141_194_4 | -
Dihydrouracil dehydrogenase (NAD) | 5,6-dihydrouracil + NAD+ <-> H+ + NADH + Uracil | cytosol | 1.3.1.1 | k141_101_79 or k141_101_80 or (k141_101_79 and k141_101_80) | -
Pyrimidine oxygenase | H+ + NADH + O2 + Uracil -> NAD+ + Ureidoacrylate peracid | cytosol | - | k141_157_69 or (k141_157_64 and k141_157_69) | -
Peroxyureidoacrylate hydrolase | H2O + Ureidoacrylate peracid -> Carbamate + H+ + Peroxyaminoacrylate | cytosol | 3.5.1.110 | k141_157_65 | -
Carbamate deaminase | Carbamate + 2 H+ -> CO2 + Ammonium | cytosol | 3.5.1.110, 4.2.1.104 | none (spontaneous) | -
Peroxyaminoacrylate reductase | NADH + Peroxyaminoacrylate -> 3-Aminoacrylate + H2O + NAD+ | cytosol | - | k141_157_66 | -
3-aminoacrylate hydrolase | 3-Aminoacrylate + H2O + H+ -> Malonate semialdehyde + Ammonium | cytosol | 3.5.1.- | k141_157_67 | -
Uracil phosphoribosyltransferase | 5-Phospho-alpha-D-ribose 1-diphosphate + Uracil -> Diphosphate + UMP | cytosol | 2.4.2.9 | k141_134_10 | -
5'-nucleotidase (UMP) | H2O + UMP -> Phosphate + Uridine | cytosol | 3.1.3.5 | k141_106_255 or k141_163_6 or k141_187_14 or k141_213_70 or k141_47_55 or k141_92_111 | -
Uridine kinase  ATPUridine | ATP + Uridine -> ADP + H+ + UMP | cytosol | 2.7.1.213, 2.7.1.48 | k141_93_2 | -
UMP kinase | ATP + UMP <-> ADP + UDP | cytosol | 2.7.4.14, 2.7.4.22, 2.7.4.4 | k141_152_112 or k141_194_158 or k141_194_193 or (k141_152_112 and k141_194_193) | -
Uridine kinase (GTP:Uridine) | GTP + Uridine -> GDP + H+ + UMP | cytosol | 2.7.1.48 | k141_93_2 | -
Insosine kinase | ATP + Inosine -> ADP + H+ + IMP | cytosol | 2.7.1.73 | k141_187_17 | -
Ap4A synthetase | 2 ATP + H+ -> P1,P4-Bis(5'-adenosyl) tetraphosphate + Diphosphate | cytosol | 2.7.7 | k141_106_95 or k141_84_121 | -
Ap4A hydrolase | P1,P4-Bis(5'-adenosyl) tetraphosphate + H2O -> 2 ADP + 2 H+ | cytosol | 3.6.1.41 | k141_194_77 | -
ATP amine hydrolysis (spontaneous) | ATP + H2O + H+ -> ITP + Ammonium | cytosol | 3.5.4.17, 3.5.4.18 | none (spontaneous) | -
Adentylate kinase (ITP) | AMP + ITP <-> ADP + IDP | cytosol | - | k141_187_20 | -
Nucleoside-triphosphatase (ITP) | H2O + ITP -> H+ + IDP + Phosphate | cytosol | 3.6.1.5 | k141_194_21 or k141_84_152 | -
Nucleoside triphosphate pyrophosphorylase (itp) | H2O + ITP -> H+ + IMP + Diphosphate | cytosol | 3.6.1.-, 3.6.1.8, 3.6.1.9 | k141_106_215 or k141_106_24 | -
Cytosine deaminase | Cytosine + H2O + H+ -> Ammonium + Uracil | cytosol | 3.5.4.1 | k141_187_150 or k141_1_111 | -
Cytidylate kinase (CMP) | ATP + CMP <-> ADP + CDP | cytosol | 2.7.4.14, 2.7.4.25 | k141_152_112 or k141_194_158 | -
CDP phosphohydrolase | CDP + H2O -> CMP + H+ + Phosphate | cytosol | 3.6.1.5, 3.6.1.6 | k141_137_40 | -
Nucleoside-diphosphate kinase (ATP:CDP) | ATP + CDP <-> ADP + CTP | cytosol | 2.7.4.6 | k141_139_65 or k141_187_20 or k141_1_70 | -
Nucleoside-triphosphatase (CTP) | CTP + H2O -> CDP + H+ + Phosphate | cytosol | 3.6.1.15, 3.6.1.5 | k141_137_14 or k141_84_152 | -
Pyruvate kinase(4) | CDP + H+ + Phosphoenolpyruvate -> CTP + Pyruvate | cytosol | 2.7.1.40 | k141_139_244 or k141_139_65 | -
Nucleoside triphosphate pyrophosphorylase (ctp) | CTP + H2O -> CMP + H+ + Diphosphate | cytosol | 3.6.1.65, 3.6.1.8, 3.6.1.9 | k141_106_215 or k141_139_148 | -
Ribonucleoside triphosphate reductase  CTP | CTP + Reduced thioredoxin -> DCTP + H2O + Oxidized thioredoxin | cytosol | 1.17.4.2 | k141_113_15 or k141_47_35 | -
DCTP deaminase | DCTP + H2O + H+ -> DUTP + Ammonium | cytosol | 3.5.4.13 | k141_93_3 | -
DUTP diphosphatase | DUTP + H2O -> DUMP + H+ + Diphosphate | cytosol | 3.6.1.-, 3.6.1.23, 3.6.1.9 | k141_106_215 or k141_137_17 or k141_81_130 | -
5'-nucleotidase (dUMP) | DUMP + H2O -> Deoxyuridine + Phosphate | cytosol | 3.1.3.5, 3.1.3.89 | k141_106_255 or k141_163_6 or k141_197_64 or k141_47_55 or k141_81_92 | -
Deoxyuridine kinase (ATP:Deoxyuridine) | ATP + Deoxyuridine -> ADP + DUMP + H+ | cytosol | 2.7.1.145, 2.7.1.21 | k141_114_7 | -
Thymidylate synthase | DUMP + 5,10-Methylenetetrahydrofolate -> 7,8-Dihydrofolate + DTMP | cytosol | 2.1.1.45 | k141_106_174 | -
DTMP kinase | ATP + DTMP <-> ADP + DTDP | cytosol | 2.7.4.12, 2.7.4.13, 2.7.4.9 | k141_54_3 | -
Nucleoside-diphosphate kinase (ATP:dTDP) | ATP + DTDP <-> ADP + DTTP | cytosol | 2.7.4.6 | k141_187_20 or k141_1_70 | -
Nucleoside triphosphate pyrophosphorylase (dttp) | DTTP + H2O -> DTMP + H+ + Diphosphate | cytosol | 3.6.1.19, 3.6.1.9 | k141_106_215 or k141_168_224 or k141_81_130 | -
5'-nucleotidase (dTMP) | DTMP + H2O -> Phosphate + Thymidine | cytosol | 3.1.3.35, 3.1.3.5, 3.1.3.89 | k141_106_255 or k141_163_6 or k141_197_64 or k141_47_55 or k141_81_92 or k141_92_111 | -
Thymidine kinase (ATP:thymidine) | ATP + Thymidine -> ADP + DTMP + H+ | cytosol | 2.7.1.145, 2.7.1.21 | k141_114_7 | -
RE2954 | DTDP + H+ + Phosphoenolpyruvate -> DTTP + Pyruvate | cytosol | - | k141_139_244 | -
Uridylate kinase (dUMP) | ATP + DUMP <-> ADP + DUDP | cytosol | 2.7.4.13, 2.7.4.4, 2.7.4.9 | k141_152_112 or k141_194_193 or k141_54_3 | -
Nucleoside-diphosphate kinase (ATP:dUDP) | ATP + DUDP <-> ADP + DUTP | cytosol | 2.7.4.6 | k141_187_20 or k141_1_70 | -
Nucleoside-diphosphate kinase (ATP:dCDP) | ATP + DCDP <-> ADP + DCTP | cytosol | 2.7.4.6 | k141_187_20 or k141_1_70 | -
Nucleoside triphosphate pyrophosphorylase (dctp) | DCTP + H2O -> DCMP + H+ + Diphosphate | cytosol | 3.6.1.12, 3.6.1.65, 3.6.1.9 | k141_106_215 or k141_139_148 or k141_81_130 | -
Cytidylate kinase (dCMP) | ATP + DCMP <-> ADP + DCDP | cytosol | 2.7.4.13, 2.7.4.14, 2.7.4.25 | k141_152_112 | -
5'-nucleotidase (dCMP) | DCMP + H2O -> Deoxycytidine + Phosphate | cytosol | 3.1.3.5, 3.1.3.89 | k141_106_255 or k141_197_64 or k141_47_55 or k141_81_92 or k141_92_111 | -
Deoxycytidine deaminase | Deoxycytidine + H2O + H+ -> Deoxyuridine + Ammonium | cytosol | 3.5.4.5 | k141_101_76 | -
Ribonucleoside-triphosphate reductase (CTP) (flavodoxin) | CTP + Flavodoxin (reduced) - obsolete -> DCTP + Flavodoxin (oxidized) - obsolete + H2O | cytosol | - | (k141_106_90 and k141_47_35) or (k141_213_61 and k141_47_35) or (k141_106_90 and k141_47_35 and k141_47_36 and k141_92_91) or (k141_213_61 and k141_47_35 and k141_47_36 and k141_92_91) | -
Ribonucleoside-diphosphate reductase (CDP) | CDP + Reduced thioredoxin -> DCDP + H2O + Oxidized thioredoxin | cytosol | 1.17.4.1 | k141_113_15 or k141_31_6 or (k141_101_166 and k141_101_167) or (k141_101_166 and k141_113_15) or (k141_101_166 and k141_155_14) or (k141_101_166 and k141_31_6) or (k141_106_320 and k141_106_321) or (k141_101_166 and k141_101_167 and k141_113_15) or (k141_101_166 and k141_101_167 and k141_31_6) or (k141_106_320 and k141_106_321 and k141_106_322) | -
Ribonucleoside-diphosphate reductase (CDP) (glutaredoxin) | CDP + Glutaredoxin (reduced) -> DCDP + Glutaredoxin (oxidized) + H2O | cytosol | - | k141_139_44 or (k141_106_320 and k141_106_321 and k141_137_44) or (k141_106_320 and k141_106_321 and k141_139_44) or (k141_106_320 and k141_106_321 and k141_152_50) or (k141_106_320 and k141_106_321 and k141_157_22) | -
Diguanylate cyclase | 2 GTP -> Cyclic diguanosine monophosphate + 2 Diphosphate | cytosol | - | k141_101_2 or k141_139_173 or k141_139_174 or k141_139_181 or k141_139_339 or k141_143_11 or k141_143_25 or k141_143_32 or k141_143_33 or k141_187_109 or k141_21_34 or k141_21_78 or k141_34_4 | -
GTP diphosphohydrolase | GTP + 2 H2O -> GMP + 2 H+ + 2 Phosphate | cytosol | 3.6.1.5 | k141_137_7 | -
GTP amine hydrolysis (spontaneous) | GTP + H2O + H+ -> Ammonium + XTP | cytosol | - | none (spontaneous) | -
Nucleoside triphosphate pyrophosphorylase (xtp) | H2O + XTP -> H+ + Diphosphate + Xanthosine 5'-phosphate | cytosol | 3.6.1.-, 3.6.1.66 | k141_106_215 or k141_106_24 | -
Guanylate cyclase | GTP -> 3',5'-Cyclic GMP + Diphosphate | cytosol | 4.6.1.1, 4.6.1.2 | k141_156_11 or k141_21_34 or k141_21_78 | -
3',5'-cyclic-nucleotide phosphodiesterase | 3',5'-Cyclic GMP + H2O -> GMP + H+ | cytosol | 3.1.4.17, 3.1.4.35 | k141_101_2 or k141_139_203 or k141_21_34 or k141_34_5 | -
Linear diguanylate phosphodiesterase | 5-Phosphoguanylyl(3->5)guanosine + H2O -> 2 GMP + H+ | cytosol | - | k141_21_34 | -
Nucleoside diphosphatase  GDP | GDP + H2O -> GMP + H+ + Phosphate | cytosol | 3.6.1.42, 3.6.1.5, 3.6.1.6 | k141_137_40 or k141_22_12 | -
Nucleoside diphosphatase  UDP | H2O + UDP -> H+ + Phosphate + UMP | cytosol | 3.1.3.2, 3.6.1.5, 3.6.1.6, 3.6.1.9 | k141_137_40 | -
Nucleoside-diphosphate kinase (ATP:GDP) | ATP + GDP <-> ADP + GTP | cytosol | 2.7.4.6 | k141_139_65 or k141_187_20 or k141_1_70 | -
Nucleoside-diphosphate kinase (ATP:UDP) | ATP + UDP <-> ADP + UTP | cytosol | 2.7.4.6 | k141_187_20 or k141_1_70 | -
Nucleoside triphosphate pyrophosphorylase (utp) | H2O + UTP -> H+ + Diphosphate + UMP | cytosol | 3.6.1.8, 3.6.1.9 | k141_106_215 or k141_168_224 | -
Ribonucleoside triphosphate reductase  UTP | Reduced thioredoxin + UTP -> DUTP + H2O + Oxidized thioredoxin | cytosol | 1.17.4.2 | k141_113_15 or k141_47_35 | -
Ribonucleoside-triphosphate reductase (UTP) (flavodoxin) | Flavodoxin (reduced) - obsolete + UTP -> DUTP + Flavodoxin (oxidized) - obsolete + H2O | cytosol | - | (k141_106_90 and k141_47_35) or (k141_213_61 and k141_47_35) or (k141_106_90 and k141_47_35 and k141_47_36 and k141_92_91) or (k141_213_61 and k141_47_35 and k141_47_36 and k141_92_91) | -
Nicotinate-nucleotide adenylyltransferase | ATP + H+ + Nicotinate D-ribonucleotide <-> Deamino-NAD+ + Diphosphate | cytosol | 2.7.7.1, 2.7.7.18 | k141_213_95 | -
5'-nucleotidase (XMP) | H2O + Xanthosine 5'-phosphate -> Phosphate + Xanthosine | periplasm | 3.1.3.5 | k141_187_14 or k141_84_50 | -
5'-nucleotidase (IMP) | H2O + IMP -> Inosine + Phosphate | periplasm | 3.1.3.5, 3.1.3.99 | k141_187_14 or k141_84_50 | -
5'-nucleotidase (dIMP) (periplasm) | DIMP C10H12N4O7P + H2O -> Deoxyinosine + Phosphate | periplasm | - | k141_187_14 or k141_84_50 | -
5'-nucleotidase (dUMP) | DUMP + H2O -> Deoxyuridine + Phosphate | periplasm | 3.1.3.5, 3.1.3.89 | k141_187_14 or k141_84_50 | -
5'-nucleotidase (UMP) | H2O + UMP -> Phosphate + Uridine | periplasm | 3.1.3.5 | k141_187_111 or k141_187_14 or k141_84_50 | -
5'-nucleotidase (dCMP) | DCMP + H2O -> Deoxycytidine + Phosphate | periplasm | 3.1.3.5, 3.1.3.89 | k141_187_14 or k141_84_50 | -
5'-nucleotidase (CMP) | CMP + H2O -> Cytidine + Phosphate | cytosol | 3.1.3.5, 3.1.3.91 | k141_106_255 or k141_187_14 or k141_213_70 or k141_47_55 or k141_92_111 | -
Cytidine deaminase | Cytidine + H2O + H+ -> Ammonium + Uridine | cytosol | 3.5.4.5 | k141_101_76 | -
ATP:cytidine 5'-phosphotransferase | ATP + Cytidine -> ADP + CMP + H+ | cytosol | 2.7.1.213, 2.7.1.48 | k141_93_2 | -
Cytidine kinase (GTP) | Cytidine + GTP -> CMP + GDP + H+ | cytosol | 2.7.1.213, 2.7.1.48 | k141_93_2 | -
5'-nucleotidase (CMP) | CMP + H2O -> Cytidine + Phosphate | periplasm | 3.1.3.5, 3.1.3.91 | k141_187_111 or k141_187_14 or k141_84_50 | -
5'-nucleotidase (dTMP) | DTMP + H2O -> Phosphate + Thymidine | periplasm | 3.1.3.35, 3.1.3.5, 3.1.3.89 | k141_187_14 or k141_84_50 | -
5'-nucleotidase (dAMP) | DAMP + H2O -> Deoxyadenosine + Phosphate | periplasm | 3.1.3.5, 3.1.3.89 | k141_187_14 or k141_84_50 | -
5'-nucleotidase (AMP) | AMP + H2O -> Adenosine + Phosphate | cytosol | 3.1.3.5 | k141_106_255 or k141_187_14 or k141_197_64 or k141_213_70 or k141_47_55 or k141_62_158 or k141_92_111 | -
Adenosine deaminase | Adenosine + H2O + H+ -> Inosine + Ammonium | cytosol | 3.5.4.4 | k141_139_12 or k141_1_111 | -
Adenosine kinase | Adenosine + ATP -> ADP + AMP + H+ | cytosol | 2.7.1.20, 2.7.1.74 | k141_139_160 or k141_187_20 or k141_81_35 | -
5'-nucleotidase (AMP) | AMP + H2O -> Adenosine + Phosphate | periplasm | 3.1.3.5 | k141_187_111 or k141_187_14 or k141_84_50 | -
5'-nucleotidase (dGMP) | DGMP + H2O -> Deoxyguanosine + Phosphate | periplasm | 3.1.3.5, 3.1.3.89 | k141_187_14 or k141_84_50 | -
5'-nucleotidase (GMP) | GMP + H2O -> Guanosine + Phosphate | periplasm | 3.1.3.5 | k141_187_111 or k141_187_14 or k141_84_50 | -
Nucleoside-triphosphatase (GTP) | GTP + H2O -> GDP + H+ + Phosphate | cytosol | 3.6.1.15, 3.6.1.5, 3.6.5.1, 3.6.5.2, 3.6.5.3, 3.6.5.4, 3.6.5.5, 3.6.5.6 | k141_101_107 or k141_106_273 or k141_106_66 or k141_163_38 or k141_43_46 or k141_62_212 or k141_84_152 or k141_84_161 or (k141_106_24 and k141_62_212 and k141_62_213) | -
Nucleoside-triphosphatase (GTP) (periplasm) | GTP + H2O -> GDP + H+ + Phosphate | periplasm | 3.6.1.15, 3.6.1.5, 3.6.5.1, 3.6.5.2, 3.6.5.3, 3.6.5.4, 3.6.5.5, 3.6.5.6 | k141_157_87 | -
Nucleoside triphosphate pyrophosphorylase (gtp) | GTP + H2O -> GMP + H+ + Diphosphate | cytosol | 3.6.1.-, 3.6.1.8, 3.6.1.9 | k141_106_215 or k141_194_125 or (k141_106_320 and k141_106_321) | -
Nucleoside triphosphate pyrophosphorylase (atp) | ATP + H2O -> AMP + H+ + Diphosphate | cytosol | 3.6.1.8, 3.6.1.9 | k141_106_215 or k141_152_107 | -
Nucleoside triphosphate tripolyhydrolase | GTP + H2O -> Guanosine + Inorganic triphosphate | cytosol | - | k141_194_184 | -
Pyruvate kinase(2) | H+ + Phosphoenolpyruvate + UDP -> Pyruvate + UTP | cytosol | 2.7.1.40 | k141_139_244 or k141_139_65 | -
Pyruvate kinase(3) | GDP + H+ + Phosphoenolpyruvate -> GTP + Pyruvate | cytosol | 2.7.1.40 | k141_139_244 or k141_139_65 | -
Ribonucleoside-diphosphate reductase (ADP) | ADP + Reduced thioredoxin -> DADP + H2O + Oxidized thioredoxin | cytosol | 1.17.4.1 | k141_113_15 or k141_31_6 or (k141_101_166 and k141_101_167) or (k141_101_166 and k141_113_15) or (k141_101_166 and k141_155_14) or (k141_101_166 and k141_31_6) or (k141_106_320 and k141_106_321) or (k141_101_166 and k141_101_167 and k141_113_15) or (k141_101_166 and k141_101_167 and k141_31_6) or (k141_106_320 and k141_106_321 and k141_106_322) | -
Deoxyadenylate kinase | ATP + DAMP <-> ADP + DADP | cytosol | 2.7.4.11, 2.7.4.13, 2.7.4.3 | k141_187_20 | -
Nucleoside-diphosphate kinase (ATP:dADP) | ATP + DADP <-> ADP + DATP | cytosol | 2.7.4.6 | k141_187_20 or k141_1_70 | -
DATP amine hydrolysis (spontaneous) | DATP + H2O + H+ -> DITP(4-) + Ammonium | cytosol | - | none (spontaneous) | -
Nucleoside-triphosphatase (dITP) | DITP(4-) + H2O -> DIDP; 2'-deoxyinosine-5'-diphosphate(3-) + H+ + Phosphate | cytosol | - | k141_106_24 or k141_194_21 | -
Nucleoside triphosphate pyrophosphorylase (ditp) | DITP(4-) + H2O -> DIMP C10H12N4O7P + H+ + Diphosphate | cytosol | 3.6.1.-, 3.6.1.66 | k141_106_215 or k141_106_24 | -
5'-nucleotidase (dIMP) | DIMP C10H12N4O7P + H2O -> Deoxyinosine + Phosphate | cytosol | - | k141_106_255 or k141_197_64 or k141_62_158 or k141_81_92 | -
Nucleoside triphosphate pyrophosphorylase (datp) | DATP + H2O -> DAMP + H+ + Diphosphate | cytosol | 3.6.1.19, 3.6.1.9 | k141_106_215 or k141_139_255 | -
5'-nucleotidase (dAMP) | DAMP + H2O -> Deoxyadenosine + Phosphate | cytosol | 3.1.3.5, 3.1.3.89 | k141_106_255 or k141_197_64 or k141_47_55 or k141_81_92 or k141_92_111 | -
Deoxyadenosine deaminase | Deoxyadenosine + H2O + H+ -> Deoxyinosine + Ammonium | cytosol | 3.5.4.4 | k141_139_12 or k141_1_111 | -
Ribonucleoside-diphosphate reductase (ADP) (glutaredoxin) | ADP + Glutaredoxin (reduced) -> DADP + Glutaredoxin (oxidized) + H2O | cytosol | - | k141_139_44 or (k141_106_320 and k141_106_321 and k141_137_44) or (k141_106_320 and k141_106_321 and k141_139_44) or (k141_106_320 and k141_106_321 and k141_152_50) or (k141_106_320 and k141_106_321 and k141_157_22) | -
Ribonucleoside-diphosphate reductase (GDP) | GDP + Reduced thioredoxin -> DGDP + H2O + Oxidized thioredoxin | cytosol | 1.17.4.1 | k141_113_15 or k141_31_6 or (k141_101_166 and k141_101_167) or (k141_101_166 and k141_113_15) or (k141_101_166 and k141_155_14) or (k141_101_166 and k141_31_6) or (k141_106_320 and k141_106_321) or (k141_101_166 and k141_101_167 and k141_113_15) or (k141_101_166 and k141_101_167 and k141_31_6) or (k141_106_320 and k141_106_321 and k141_106_322) | -
Deoxyguanylate kinase (dGMP:ATP) | ATP + DGMP <-> ADP + DGDP | cytosol | 2.7.4.12, 2.7.4.13, 2.7.4.8 | k141_137_9 | -
Nucleoside-diphosphate kinase (ATP:dGDP) | ATP + DGDP <-> ADP + DGTP | cytosol | 2.7.4.6 | k141_187_20 or k141_1_70 | -
Nucleoside triphosphate pyrophosphorylase (dgtp) | DGTP + H2O -> DGMP + H+ + Diphosphate | cytosol | 3.6.1.-, 3.6.1.19, 3.6.1.9 | k141_106_215 or k141_194_125 | -
5'-nucleotidase (dGMP) | DGMP + H2O -> Deoxyguanosine + Phosphate | cytosol | 3.1.3.5, 3.1.3.89 | k141_106_255 or k141_197_64 or k141_47_55 or k141_62_158 or k141_81_92 or k141_92_111 | -
Nucleoside triphosphate tripolyhydrolase | DGTP + H2O -> Deoxyguanosine + Inorganic triphosphate | cytosol | 3.1.5.1 | k141_194_184 | -
Ribonucleoside-diphosphate reductase (GDP) (glutaredoxin) | GDP + Glutaredoxin (reduced) -> DGDP + Glutaredoxin (oxidized) + H2O | cytosol | - | k141_139_44 or (k141_106_320 and k141_106_321 and k141_137_44) or (k141_106_320 and k141_106_321 and k141_139_44) or (k141_106_320 and k141_106_321 and k141_152_50) or (k141_106_320 and k141_106_321 and k141_157_22) | -
Ribonucleoside-diphosphate reductase (UDP) | Reduced thioredoxin + UDP -> DUDP + H2O + Oxidized thioredoxin | cytosol | 1.17.4.1 | k141_106_215 or k141_113_15 or k141_31_6 or (k141_101_166 and k141_101_167) or (k141_101_166 and k141_113_15) or (k141_101_166 and k141_155_14) or (k141_101_166 and k141_31_6) or (k141_106_320 and k141_106_321) or (k141_101_166 and k141_101_167 and k141_113_15) or (k141_101_166 and k141_101_167 and k141_31_6) or (k141_106_320 and k141_106_321 and k141_106_322) | -
Ribonucleoside-diphosphate reductase (UDP) (glutaredoxin) | Glutaredoxin (reduced) + UDP -> DUDP + Glutaredoxin (oxidized) + H2O | cytosol | - | k141_139_44 or (k141_106_320 and k141_106_321 and k141_137_44) or (k141_106_320 and k141_106_321 and k141_139_44) or (k141_106_320 and k141_106_321 and k141_152_50) or (k141_106_320 and k141_106_321 and k141_157_22) | -
Ribonucleoside triphosphate reductase  ATP | ATP + Reduced thioredoxin -> DATP + H2O + Oxidized thioredoxin | cytosol | 1.17.4.2 | k141_113_15 or k141_47_35 | -
Ribonucleoside-triphosphate reductase (ATP) (flavodoxin) | ATP + Flavodoxin (reduced) - obsolete -> DATP + Flavodoxin (oxidized) - obsolete + H2O | cytosol | - | (k141_106_90 and k141_47_35) or (k141_213_61 and k141_47_35) or (k141_106_90 and k141_47_35 and k141_47_36 and k141_92_91) or (k141_213_61 and k141_47_35 and k141_47_36 and k141_92_91) | -
Ribonucleoside triphosphate reductase  GTP | GTP + Reduced thioredoxin -> DGTP + H2O + Oxidized thioredoxin | cytosol | 1.17.4.2 | k141_113_15 or k141_47_35 | -
Ribonucleoside-triphosphate reductase (GTP) (flavodoxin) | Flavodoxin (reduced) - obsolete + GTP -> DGTP + Flavodoxin (oxidized) - obsolete + H2O | cytosol | - | (k141_106_90 and k141_47_35) or (k141_213_61 and k141_47_35) or (k141_106_90 and k141_47_35 and k141_47_36 and k141_92_91) or (k141_213_61 and k141_47_35 and k141_47_36 and k141_92_91) | -

Genes: k141_47_55, k141_157_67, k141_187_111, k141_106_255, k141_139_12, k141_1_111, k141_162_7, k141_187_20, k141_113_36, k141_138_4, k141_139_160, k141_81_35, k141_187_25, k141_194_149, k141_139_374, k141_194_77, k141_106_95, k141_84_121, k141_137_40, k141_187_150, k141_101_76, k141_93_2, k141_152_112, k141_194_158, k141_93_3, k141_137_9, k141_101_2, k141_139_173, k141_139_174, k141_139_181, k141_139_339, k141_143_11, k141_143_25, k141_143_32, k141_143_33, k141_187_109, k141_21_34, k141_21_78, k141_34_4, k141_54_3, k141_101_79, k141_101_80, k141_114_7, k141_113_62, k141_194_4, k141_194_6, k141_106_215, k141_137_17, k141_81_130, k141_187_17, k141_137_7, k141_156_11, k141_106_102, k141_197_55, k141_106_104, k141_106_110, k141_106_117, k141_106_119, k141_106_105, k141_106_118, k141_197_123, k141_101_95, k141_194_57, k141_213_83, k141_22_12, k141_139_65, k141_1_70, k141_213_95, k141_163_6, k141_197_64, k141_81_92, k141_187_14, k141_92_111, k141_84_50, k141_62_158, k141_213_70, k141_194_21, k141_84_152, k141_106_24, k141_101_107, k141_106_273, k141_106_66, k141_163_38, k141_43_46, k141_62_212, k141_84_161, k141_62_213, k141_157_87, k141_137_14, k141_194_125, k141_106_320, k141_106_321, k141_139_148, k141_139_255, k141_152_107, k141_168_224, k141_194_184, k141_168_25, k141_34_5, k141_139_203, k141_157_66, k141_139_244, k141_157_69, k141_157_64, k141_113_15, k141_31_6, k141_101_166, k141_101_167, k141_155_14, k141_106_322, k141_139_44, k141_137_44, k141_152_50, k141_157_22, k141_47_35, k141_106_90, k141_213_61, k141_47_36, k141_92_91, k141_106_174, k141_194_193, k141_134_10, k141_157_65, k141_197_125